# Cardiolipin Biosynthesis CL(8:0/19:0/21:0/i-24:0) (SMP0327774)

Organism: Mus musculus
Category: Metabolite Pathway / Metabolic

## Description
Cardiolipin (CL) is an important component of the inner mitochondrial membrane where it constitutes about 20% of the total lipid composition. It is essential for the optimal function of numerous enzymes that are involved in mitochondrial energy metabolism (Wikipedia). Cardiolipin biosynthesis occurs mainly in the mitochondria, but there also exists an alternative synthesis route for CDP-diacylglycerol that takes place in the endoplasmic reticulum. This second route may supplement this pathway. All membrane-localized enzymes are coloured dark green in the image. First, dihydroxyacetone phosphate (or glycerone phosphate) from glycolysis is used by the cytosolic enzyme glycerol-3-phosphate dehydrogenase [NAD(+)] to synthesize sn-glycerol 3-phosphate. Second, the mitochondrial outer membrane enzyme glycerol-3-phosphate acyltransferase esterifies an acyl-group to the sn-1 position of sn-glycerol 3-phosphate to form 1-acyl-sn-glycerol 3-phosphate (lysophosphatidic acid or LPA). Third, the enzyme 1-acyl-sn-glycerol-3-phosphate acyltransferase converts LPA into phosphatidic acid (PA or 1,2-diacyl-sn-glycerol 3-phosphate) by esterifying an acyl-group to the sn-2 position of the glycerol backbone. PA is then transferred to the inner mitochondrial membrane to continue cardiolipin synthesis. Fourth, magnesium-dependent phosphatidate cytidylyltransferase catalyzes the conversion of PA into CDP-diacylglycerol. Fifth, CDP-diacylglycerol--glycerol-3-phosphate 3-phosphatidyltransferase synthesizes phosphatidylglycerophosphate (PGP). Sixth, phosphatidylglycerophosphatase and protein-tyrosine phosphatase dephosphorylates PGP to form phosphatidylglycerol (PG). Last, cardiolipin synthase catalyzes the synthesis of cardiolipin by transferring a phosphatidyl group from a second CDP-diacylglycerol to PG. It requires a divalent metal cation cofactor.

## Reactions among these elements
1. Dihydroxyacetone phosphate + NADH => Glycerol 3-phosphate + NAD; catalyst: Glycerol-3-phosphate dehydrogenase [NAD(+)], cytoplasmic (Gpd1)
2. Octanoyl-CoA + Glycerol 3-phosphate => Coenzyme A + LysoPA(8:0/0:0); catalyst: Glycerol-3-phosphate acyltransferase (Gpam)
3. LysoPA(8:0/0:0) + Nonadecanoyl-CoA => Coenzyme A + PA(8:0/19:0); catalyst: 1-Acyl-sn-glycerol-3-phosphate acyltransferase epsilon

## Proteins
Glycerol-3-phosphate dehydrogenase [NAD(+)], cytoplasmic (Gpd1, P13707); Glycerol-3-phosphate dehydrogenase [NAD(+)], cytoplasmic (Gpd1, Q5DTS5); 1-Acyl-sn-glycerol-3-phosphate acyltransferase epsilon (Agpat5, Q9D1E8); 1-acyl-sn-glycerol-3-phosphate acyltransferase epsilon (Agpat5, Q8CGN6); Phosphatidate cytidylyltransferase 2 (Cds2, Q99L43); Phosphatidate cytidylyltransferase 2 (Cds2, Q6NSU1); CDP-diacylglycerol--glycerol-3-phosphate 3-phosphatidyltransferase, mitochondrial (Pgs1, Q8BHF7); CDP-diacylglycerol--glycerol-3-phosphate 3-phosphatidyltransferase, mitochondrial (Pgs1, Q8R4R7); Phosphatidylglycerophosphatase and protein-tyrosine phosphatase 1 (Ptpmt1, Q66GT5); Phosphatidylglycerophosphatase and protein-tyrosine phosphatase 1 (Ptpmt1, Q9D622); Glycerol-3-phosphate acyltransferase; Cardiolipin synthase

## Genes in the diagram
Gpam, Crls1

## Metabolites
Coenzyme A; Cytidine monophosphate; Cytidine triphosphate; Dihydroxyacetone phosphate; Glycerol 3-phosphate; Hydrogen Ion; LysoPA(8:0/0:0); NAD; NADH; Nonadecanoyl-CoA; Octanoyl-CoA; PA(8:0/19:0); PG(16:0/16:0); Phosphate; Pyrophosphate; Water

## References
PMID 3027100, PMID 3755721, PMID 3015943, PMID 1721057, PMID 16682971, PMID 16141072